Biotin metabolism in Acinetobacter baumannii
Subsystem of KBase model GCF_000746645.1, a genome-scale metabolic model of Acinetobacter baumannii. It holds 3 reactions and 3 genes.
The model file names no subsystems; reactions are grouped by the subsystem or pathway that their identifiers have in BiGG, VMH, KEGG or MetaCyc, so a group may be only a fragment of its pathway.

1. 6-Carboxyhexanoyl-CoA:L-alanine C-carboxyhexanoyltransferase (decarboxylating) (rxn02297_c0), EC 2.3.1.47
   L-Alanine + H+ + Pimeloyl-CoA → CoA + CO2 + 8-Amino-7-oxononanoate  (cytosol)
   Genes: IX87_RS18030

2. S-Adenosyl-L-methionine:8-amino-7-oxononanoate aminotransferase (rxn02312_c0), EC 2.6.1.62
   S-Adenosyl-L-methionine + 8-Amino-7-oxononanoate ⇌ 7-8-Diaminononanoate + S-Adenosyl-4-methylthio-2-oxobutanoate  (cytosol)
   Genes: IX87_RS18025

3. 7,8-Diaminononanoate:carbon-dioxide cyclo-ligase (rxn02277_c0), EC 6.3.3.3
   ATP + CO2 + 7-8-Diaminononanoate → ADP + Phosphate + 3 H+ + Dethiobiotin  (cytosol)
   Genes: IX87_RS18040